AGORA2 Clostridium massilioamazoniensis ND2: Tryptophan metabolism
Organism: Clostridium massilioamazoniensis ND2
4 reactions and 2 genes.

1. Acetyl Coenzyme A C-Acetyltransferase, EC 2.3.1.9
   2 Acetyl-CoA <-> Acetoacetyl-CoA + CoA  (cytosol)
   Genes: Clostridium_massilioamazoniensis_ND2.RAST.CDS.2855 or Clostridium_massilioamazoniensis_ND2.RAST.CDS.2855

2. tryptophan synthase (indoleglycerol phosphate), EC 4.2.1.20
   C-(3-Indolyl)-glycerol 3-phosphate + L-serine -> Glyceraldehyde 3-phosphate + H2O + L-tryptophan  (cytosol)
   Genes: Clostridium_massilioamazoniensis_ND2.RAST.CDS.1579 and unknown gene

3. (1S,2R)-1-C-(indol-3-yl)glycerol 3-phosphate, EC 4.2.1.20
   C-(3-Indolyl)-glycerol 3-phosphate <-> Glyceraldehyde 3-phosphate + Indole  (cytosol)
   Genes: Clostridium_massilioamazoniensis_ND2.RAST.CDS.1579 and unknown gene

4. tryptophan synthase (indole), EC 4.2.1.122, 4.2.1.20
   Indole + L-serine -> H2O + L-tryptophan  (cytosol)
   Genes: Clostridium_massilioamazoniensis_ND2.RAST.CDS.1579 and unknown gene

Genes: Clostridium_massilioamazoniensis_ND2.RAST.CDS.2855, Clostridium_massilioamazoniensis_ND2.RAST.CDS.1579